Pathway: Glycolysis / Gluconeogenesis - Chlamydia muridarum Nigg3 clone G0.1.1
KEGG pathway cmm00010
Organism: Chlamydia muridarum Nigg3 clone G0.1.1 (Prokaryotes > Bacteria > Chlamydiota > Chlamydia)
Derived from the reference map by orthology, which does not show that the pathway is active here.
Only part of this genome's gene assignments is listed here.
Class: Metabolism > Carbohydrate metabolism

Glycolysis is the process of converting glucose into pyruvate and generating small amounts of ATP (energy) and NADH (reducing power). It is a central pathway that produces important precursor metabolites: six-carbon compounds of glucose-6P and fructose-6P and three-carbon compounds of glycerone-P, glyceraldehyde-3P, glycerate-3P, phosphoenolpyruvate, and pyruvate. Acetyl-CoA, another important precursor metabolite, is produced by oxidative decarboxylation of pyruvate. When the enzyme genes of this pathway are examined in completely sequenced genomes, the reaction steps of three-carbon compounds from glycerone-P to pyruvate form a conserved core module, which is found in almost all organisms and which sometimes contains operon structures in bacterial genomes. Gluconeogenesis is a synthesis pathway of glucose from noncarbohydrate precursors. It is essentially a reversal of glycolysis with minor variations of alternative paths.

Glycolysis, core module involving three-carbon compounds (module M00002, complete in this genome)
Step 1: Glycerone phosphate <=> D-Glyceraldehyde 3-phosphate. D-Glyceraldehyde 3-phosphate <=> Glycerone phosphate (R01015, EC 5.3.1.1). Catalysed by triosephosphate isomerase (TIM): NC80_03045.
Step 2: D-Glyceraldehyde 3-phosphate <=> 3-Phospho-D-glyceroyl phosphate. D-Glyceraldehyde 3-phosphate + Orthophosphate + NAD+ <=> 3-Phospho-D-glyceroyl phosphate + NADH + H+ (R01061, EC 1.2.1.12). Catalysed by glyceraldehyde 3-phosphate dehydrogenase (phosphorylating): NC80_04000.
Step 3: 3-Phospho-D-glyceroyl phosphate <=> 3-Phospho-D-glycerate. ATP + 3-Phospho-D-glycerate <=> ADP + 3-Phospho-D-glyceroyl phosphate (R01512, EC 2.7.2.3). Catalysed by phosphoglycerate kinase: pgk (NC80_00340).
Step 4: 3-Phospho-D-glycerate <=> 2-Phospho-D-glycerate. 2-Phospho-D-glycerate <=> 3-Phospho-D-glycerate (R01518, EC 5.4.2.11). Catalysed by 2,3-bisphosphoglycerate-dependent phosphoglycerate mutase: NC80_00490.
Step 5: 2-Phospho-D-glycerate <=> Phosphoenolpyruvate. 2-Phospho-D-glycerate <=> Phosphoenolpyruvate + H2O (R00658, EC 4.2.1.11). Catalysed by enolase 1/2/3: eno (NC80_04420).
Step 6: Phosphoenolpyruvate => Pyruvate. ATP + Pyruvate <=> ADP + Phosphoenolpyruvate (R00200, EC 2.7.1.40). Catalysed by pyruvate kinase: NC80_03070.

Pyruvate oxidation, pyruvate => acetyl-CoA (module M00307, complete in this genome)
Step 1: Pyruvate + Thiamin diphosphate => 2-(alpha-Hydroxyethyl)thiamine diphosphate. Pyruvate + Thiamin diphosphate <=> 2-(alpha-Hydroxyethyl)thiamine diphosphate + CO2 (R00014, EC 1.2.4.1). Catalysed by pyruvate dehydrogenase E1 component subunit alpha: NC80_02600; pyruvate dehydrogenase E1 component subunit beta: NC80_02605.
Step 2: 2-(alpha-Hydroxyethyl)thiamine diphosphate + Enzyme N6-(lipoyl)lysine <=> [Dihydrolipoyllysine-residue acetyltransferase] S-acetyldihydrolipoyllysine + Thiamin diphosphate (R03270, EC 1.2.4.1). Catalysed by pyruvate dehydrogenase E1 component subunit alpha: NC80_02600; pyruvate dehydrogenase E1 component subunit beta: NC80_02605.
Step 3: [Dihydrolipoyllysine-residue acetyltransferase] S-acetyldihydrolipoyllysine <=> Acetyl-CoA + Enzyme N6-(dihydrolipoyl)lysine. Acetyl-CoA + Enzyme N6-(dihydrolipoyl)lysine <=> CoA + [Dihydrolipoyllysine-residue acetyltransferase] S-acetyldihydrolipoyllysine (R02569, EC 2.3.1.12). Catalysed by pyruvate dehydrogenase E2 component (dihydrolipoyllysine-residue acetyltransferase): NC80_02610.
- Alternative to steps 1-3: Pyruvate => Acetyl-CoA. Pyruvate + CoA + NAD+ <=> Acetyl-CoA + CO2 + NADH + H+ (R00209, EC 1.2.1.104). Catalysed by pyruvate dehydrogenase E1 component subunit alpha: NC80_02600; pyruvate dehydrogenase E1 component subunit beta: NC80_02605; dihydrolipoyl dehydrogenase: NC80_04270; pyruvate dehydrogenase E2 component (dihydrolipoyllysine-residue acetyltransferase): NC80_02610.
Step 4: Enzyme N6-(dihydrolipoyl)lysine <=> Enzyme N6-(lipoyl)lysine. Enzyme N6-(dihydrolipoyl)lysine + NAD+ <=> Enzyme N6-(lipoyl)lysine + NADH + H+ (R07618, EC 1.8.1.4). Catalysed by dihydrolipoyl dehydrogenase: NC80_04270.

Glycolysis (Embden-Meyerhof pathway), glucose => pyruvate (module M00001, partly present)
Step 1: alpha-D-Glucose => alpha-D-Glucose 6-phosphate. Reaction R01786 or R02189 or R09085.
Step 2: alpha-D-Glucose 6-phosphate <=> D-Fructose 6-phosphate (R13199, EC 5.3.1.9). Catalysed by glucose-6-phosphate isomerase: NC80_03305.
Step 3: D-Fructose 6-phosphate => D-Fructose 1,6-bisphosphate. ATP + D-Fructose 6-phosphate <=> ADP + D-Fructose 1,6-bisphosphate (R00756, EC 2.7.1.11). Catalysed by 6-phosphofructokinase 1: NC80_02370.
Step 4: D-Fructose 1,6-bisphosphate <=> Glycerone phosphate + D-Glyceraldehyde 3-phosphate (R01068, EC 4.1.2.13). Catalysed by fructose-bisphosphate aldolase, class I: NC80_02435.
Step 5: Glycerone phosphate <=> D-Glyceraldehyde 3-phosphate. Reaction R01015 (NC80_03045), as in step 1 of module M00002.
Step 6: D-Glyceraldehyde 3-phosphate <=> 3-Phospho-D-glyceroyl phosphate. Reaction R01061 (NC80_04000), as in step 2 of module M00002.
Step 7: 3-Phospho-D-glyceroyl phosphate <=> 3-Phospho-D-glycerate. Reaction R01512 (pgk), as in step 3 of module M00002.
Step 8: 3-Phospho-D-glycerate <=> 2-Phospho-D-glycerate. Reaction R01518 (NC80_00490), as in step 4 of module M00002.
Step 9: 2-Phospho-D-glycerate <=> Phosphoenolpyruvate. Reaction R00658 (eno), as in step 5 of module M00002.
Step 10: Phosphoenolpyruvate => Pyruvate. Reaction R00200 (NC80_03070), as in step 6 of module M00002.

Gluconeogenesis, oxaloacetate => fructose-6P (module M00003, partly present)
Step 1: Oxaloacetate => Phosphoenolpyruvate. GTP + Oxaloacetate <=> GDP + Phosphoenolpyruvate + CO2 (R00431, EC 4.1.1.32). Catalysed by phosphoenolpyruvate carboxykinase (GTP): NC80_00430. Alternatively: ITP + Oxaloacetate <=> IDP + Phosphoenolpyruvate + CO2 (R00726, EC 4.1.1.32). Catalysed by phosphoenolpyruvate carboxykinase (GTP): NC80_00430.
Step 2: Phosphoenolpyruvate <=> 2-Phospho-D-glycerate. Reaction R00658 (eno), as in step 5 of module M00002.
Step 3: 2-Phospho-D-glycerate <=> 3-Phospho-D-glycerate. Reaction R01518 (NC80_00490), as in step 4 of module M00002.
Step 4: 3-Phospho-D-glycerate <=> 3-Phospho-D-glyceroyl phosphate. Reaction R01512 (pgk), as in step 3 of module M00002.
Step 5: 3-Phospho-D-glyceroyl phosphate <=> D-Glyceraldehyde 3-phosphate. Reaction R01061 (NC80_04000), as in step 2 of module M00002.
Step 6: D-Glyceraldehyde 3-phosphate <=> Glycerone phosphate. Reaction R01015 (NC80_03045), as in step 1 of module M00002.
Step 7: Glycerone phosphate + D-Glyceraldehyde 3-phosphate <=> D-Fructose 1,6-bisphosphate. Reaction R01068 (NC80_02435), as in step 4 of module M00001.
Step 8: D-Fructose 1,6-bisphosphate => D-Fructose 6-phosphate. Reaction R00762.

Further reactions
- alpha-D-Glucose 6-phosphate <=> beta-D-Glucose 6-phosphate (R02739, EC 5.3.1.9). Catalysed by glucose-6-phosphate isomerase: NC80_03305.
- alpha-D-Glucose 6-phosphate <=> beta-D-Fructose 6-phosphate (R02740, EC 5.3.1.9). Catalysed by glucose-6-phosphate isomerase: NC80_03305.
- D-Fructose 6-phosphate <=> D-Fructose 1,6-bisphosphate. Diphosphate + D-Fructose 6-phosphate <=> Orthophosphate + D-Fructose 1,6-bisphosphate (R00764, EC 2.7.1.90). Catalysed by diphosphate-dependent phosphofructokinase: NC80_02380.

Modules complete in this genome
- Glycolysis, core module involving three-carbon compounds (M00002)
- Pyruvate oxidation, pyruvate => acetyl-CoA (M00307)
